EMBL GEMs Papillibacter cinnamivorans DSM 12816, a genome-scale metabolic model of Papillibacter cinnamivorans DSM 12816: subsystems with one or two reactions
The model file names no subsystems; reactions are grouped by the subsystem or pathway that their identifiers have in BiGG, VMH, KEGG or MetaCyc, so a group may be only a fragment of its pathway.

Benzoate degradation
- Coenzyme A + 3-Oxoadipyl-CoA => Acetyl-CoA + Succinyl-CoA in the cytosol. 3-oxoadipyl-CoA thiolase (EC 2.3.1.174), encoded by WP_084233956.1.

Urea cycle and metabolism of amino groups
- 4-Aminobutanal + H2O + Nicotinamide adenine dinucleotide phosphate => 4-Aminobutanoate + 2 H+ + Nicotinamide adenine dinucleotide phosphate - reduced in the cytosol. 4-Aminobutyraldehyde:NAD+ oxidoreductase (EC 1.2.1.3), no gene assigned.

Fatty Acid Degradation
- Crotonoyl-CoA + H+ + Nicotinamide adenine dinucleotide - reduced => Butanoyl-CoA + Nicotinamide adenine dinucleotide in the cytosol. Acyl-CoA dehydrogenase (butanoyl-CoA) (EC 1.3.99.2), encoded by WP_084233821.1.
- H+ + Trans-Hex-2-enoyl-CoA + Nicotinamide adenine dinucleotide - reduced => Hexanoyl-CoA (n-C6:0CoA) + Nicotinamide adenine dinucleotide in the cytosol. Acyl-CoA dehydrogenase (hexanoyl-CoA) (EC 1.3.1.44), encoded by WP_084233821.1.

Nucleotides
- DAMP + DATP <=> 2 DADP in the cytosol. Adenylate kinase (d form), encoded by WP_084235019.1.

IMP Biosynthesis
- 5-amino-1-(5-phospho-D-ribosyl)imidazole + CO2 <=> 5-amino-1-(5-phospho-D-ribosyl)imidazole-4-carboxylate + H+ in the cytosol. Phosphoribosylaminoimidazole carboxylase (EC 4.1.1.21), encoded by WP_084233480.1.

Carbohydrates and related molecules
- H2O + Nicotinamide adenine dinucleotide + Aminoacetaldehyde => Glycine + H+ + Nicotinamide adenine dinucleotide - reduced in the cytosol. Aldehyde dehydrogenase  aminoacetaldehyde  NAD, no gene assigned.
- 2-Methylcitrate <=> Methylisocitrate in the cytosol. Methyl cis aconitase, no gene assigned.

Purine metabolism
- Allantoin [extracellular space] + H+ [extracellular space] <=> Allantoin [cytosol] + H+ [cytosol]. Allantoin transport in via proton symport, no gene assigned.

Phenylalanine, tyrosine and tryptophan biosynthesis
- Chorismate + Ammonium => Anthranilate + H+ + H2O + Pyruvate in the cytosol. Anthranilate synthase 2 (EC 4.1.3.27), encoded by WP_084235536.1 and WP_084235537.1.

ATP-driven transport
- ATP [cytosol] + H2O [cytosol] + L-Arginine [extracellular space] => ADP [cytosol] + L-Arginine [cytosol] + H+ [cytosol] + Phosphate [cytosol]. L-arginine transport via ABC system (EC 3.6.3.21), encoded by WP_084235059.1 and WP_084235144.1 and WP_084235633.1.
- ATP [cytosol] + H2O [cytosol] + L-Threonine [extracellular space] => ADP [cytosol] + H+ [cytosol] + Phosphate [cytosol] + L-Threonine [cytosol]. L-threonine transport via ABC system, encoded by WP_084233363.1 and WP_084233547.1 and WP_084234062.1 and WP_084234063.1 and WP_084234064.1.

Glycine, serine and threonine metabolism
- Betaine aldehyde + H2O + Nicotinamide adenine dinucleotide => Glycine betaine + 2 H+ + Nicotinamide adenine dinucleotide - reduced in the cytosol. Betaine-aldehyde dehydrogenase (EC 1.2.1.8), no gene assigned.

Cellulose Metabolism
- Phosphate + Cellobiose <=> D-Glucose 1-phosphate + D-Glucose in the cytosol. Cellobiose phosphorylase (EC 2.4.1.20), encoded by WP_084233589.1.

Other Amino Acid Metabolism
- Choline + Nicotinamide adenine dinucleotide => Betaine aldehyde + H+ + Nicotinamide adenine dinucleotide - reduced in the cytosol. Choline dehydrogenase (EC 1.1.1.1), encoded by WP_084234640.1.

Polyprenyl Metabolism
- Farnesyl diphosphate + 7 Isopentenyl diphosphate => 7 Diphosphate + All trans Decaprenyl diphosphate in the cytosol. Decaprenyl synthase (EC 2.5.1.91), encoded by WP_084233148.1.
- Isopentenyl diphosphate + All trans Decaprenyl diphosphate => Diphosphate + Undecaprenyl diphosphate in the cytosol. Undecaprenyl-diphosphate synthase, encoded by WP_084233148.1.

Fatty acid activation
- ATP + Coenzyme A + Octadecanoate (n-C18:0) => AMP + Diphosphate + Stearoyl-CoA (n-C18:0CoA) in the cytosol. Fatty acid  CoA ligase  octadecanoate (EC 6.2.1.3), no gene assigned.

Fatty Acid Metabolism
- ATP + 7 Coenzyme A + 6 Flavin adenine dinucleotide oxidized + 6 H2O + 6 Nicotinamide adenine dinucleotide + Tetradecanoate (n-C14:0) => 7 Acetyl-CoA + AMP + 6 Flavin adenine dinucleotide reduced + 6 H+ + 6 Nicotinamide adenine dinucleotide - reduced + Diphosphate in the cytosol. Fatty acid oxidation (tetradecanoate), no gene assigned.
- ATP + 9 Coenzyme A + 7 Flavin adenine dinucleotide oxidized + 8 H2O + 8 Nicotinamide adenine dinucleotide + Octadecenoate (n-C18:1) => 9 Acetyl-CoA + AMP + 7 Flavin adenine dinucleotide reduced + 8 H+ + 8 Nicotinamide adenine dinucleotide - reduced + Diphosphate in the cytosol. FAO10, no gene assigned.

Wood Ljungadhl Pathway
- CO2 + H+ + Ferredoxin (reduced form 4:2) => Formate + Ferredoxin (oxidized form 4:2) in the cytosol. Formate Dehydrogenase(Ferredoxin dependent), encoded by WP_084235066.1.

Phosphate and sulfur
- O2 + Taurine + Flavin mononucleotide reduced => FMN + H+ + H2O + Sulfite + Aminoacetaldehyde in the cytosol. FMN dependent monooxygenase  taurine, no gene assigned.

Membrane bioenergetics
- FMN + H+ + Nicotinamide adenine dinucleotide phosphate - reduced => Nicotinamide adenine dinucleotide phosphate + Flavin mononucleotide reduced in the cytosol. FMN reductase  NADPH dependent, encoded by WP_084235363.1.

Putative Transporters
- D-Galactarate [extracellular space] + H+ [extracellular space] <=> D-Galactarate [cytosol] + H+ [cytosol]. D-galactarte transport via proton symport, reversible, no gene assigned.

Galactose metabolism
- H2O + Tryptophanyl-beta-D-glucuronide => D-Glucuronate + H+ + L-Tryptophan in the cytosol. Beta-glucuronidase (tryptophanyl), no gene assigned.
- L-Tryptophan + UDP-D-glucuronate <=> UDP + Tryptophanyl-beta-D-glucuronide in the cytosol. Glucuronosyltransferase (tryptophanyl), no gene assigned.

Glyoxylate Metabolism
- ATP + (R)-Glycerate => 3-Phospho-D-glycerate + ADP + H+ in the cytosol. Glycerate kinase (EC 2.7.1.31), no gene assigned.

Glyoxylate and dicarboxylate metabolism
- Glycolate + O2 => Glyoxylate + Hydrogen peroxide in the cytosol. Glycolate oxidase (EC 1.1.3.15), encoded by WP_084235157.1.

Nitrite metabolism
- 2 H+ + Nicotinamide adenine dinucleotide - reduced + Hydroxylamine => H2O + Nicotinamide adenine dinucleotide + Ammonium in the cytosol. Hydroxylamine reductase (EC 1.7.99.1), encoded by WP_084234592.1.

Tyrosine metabolism
- 2-Hydroxyhepta-2-4-dienedioate <=> 2-Oxohept-3-ene-1,7-dioate in the cytosol. 2-hydroxyhepta-2,4-diene-1,7-dioate isomerase, encoded by WP_084233288.1.

ICIT transport
- H+ [extracellular space] + Isocitrate [extracellular space] <=> H+ [cytosol] + Isocitrate [cytosol]. Isocitrate transport inout via proton symport, encoded by WP_084234069.1.

Channel-type facilitator
- Potassium [cytosol] + H+ [extracellular space] => H+ [cytosol] + Potassium [extracellular space]. Potassium transport out via proton antiport, encoded by WP_084235225.1 or WP_084235227.1 or WP_084235230.1.

Starch and sucrose metabolism
- H2O + Maltose => 2 D-Glucose in the cytosol. Alpha glucosidase (EC 3.2.1.20), encoded by WP_084235344.1.

Fructose and mannose metabolism
- GTP + H+ + D-Mannose 1-phosphate => GDP-D-mannose + Diphosphate in the cytosol. Mannose 1 phosphate guanylyltransferase (EC 2.7.7.13), encoded by WP_084235692.1.

Biomass and maintenance functions
- ATP + H2O => ADP + H+ + Phosphate in the cytosol. Nucleoside-triphosphatase (ATP) (EC 3.6.4.9), encoded by WP_084233332.1 or WP_084234896.1 or WP_084235097.1.
- ATP + H2O => ADP + H+ + Phosphate in the cytosol. ATP maintenance requirement (EC 3.6.1.15, 3.6.1.3, 3.6.1.5), spontaneous (no gene).

Nitrate Reduction Pathway
- 5 H+ + Nitrite + 2 Ferredoxin (reduced form 4:2) => H2O + 2 Ferredoxin (oxidized form 4:2) + Hydroxylamine in the cytosol. Nitrite Reductase (hydroxylamine forming), no gene assigned.

Sulfur metabolism
- H2O + 3'-Phosphoadenylyl sulfate => 2 H+ + Adenosine 3',5'-bisphosphate + Sulfate in the cytosol. PAPSSH (EC 3.6.2.2), no gene assigned.
- 2 Reduced glutathione + Thiosulfate <=> Oxidized glutathione + Hydrogen sulfide + Sulfite in the cytosol. Thiosulfate Reductase (EC 2.8.1.3), no gene assigned.

TCA cycle
- ATP + Bicarbonate + Pyruvate => ADP + H+ + Oxaloacetate + Phosphate in the cytosol. Pyruvate carboxylase (EC 6.4.1.1), encoded by WP_084235068.1.

Respiration
- ATP + Diphosphate => ADP + Inorganic triphosphate in the cytosol. Polyphosphate kinase, encoded by WP_084233196.1.

Nucleotides and nucleic acids
- ATP + 2-(Formamido)-N1-(5-phospho-D-ribosyl)acetamidine => ADP + 5-amino-1-(5-phospho-D-ribosyl)imidazole + H+ + Phosphate in the cytosol. Phosphoribosylaminoimidazole synthetase (EC 6.3.3.1), encoded by WP_084233482.1.

Vitamin B6 metabolism
- O2 + Pyridoxine => Hydrogen peroxide + Pyridoxal in the cytosol. Pyridoxine oxidase (EC 1.4.3.5), encoded by WP_084233572.1.

Oxidoreduction of electron transfer metabolites
- H+ + Nicotinamide adenine dinucleotide phosphate - reduced + Succinyl-CoA <=> Coenzyme A + Nicotinamide adenine dinucleotide phosphate + Succinic semialdehyde in the cytosol. Succinyl-coA reductase (NADPH) (EC 1.2.1.76), no gene assigned.

SUCC transport
- ATP [cytosol] + H2O [cytosol] + Succinate [extracellular space] => ADP [cytosol] + H+ [cytosol] + Phosphate [cytosol] + Succinate [cytosol]. Succinate transport via ABC system, encoded by WP_084233997.1.

FUM transport
- Succinate [cytosol] + Fumarate [extracellular space] <=> Fumarate [cytosol] + Succinate [extracellular space]. Succinate:fumarate antiporter, no gene assigned.

Lipopolysaccharide biosynthesis
- DTDP-L-rhamnose + Nicotinamide adenine dinucleotide phosphate <=> DTDP-4-dehydro-6-deoxy-L-mannose + H+ + Nicotinamide adenine dinucleotide phosphate - reduced in the cytosol. DTDP-4-dehydrorhamnose reductase (EC 1.1.1.133), encoded by WP_084234936.1.

Cofactor and Prosthetic Group Metabolism
- Hydrogen peroxide + Reduced thioredoxin => 2 H2O + Oxidized thioredoxin in the cytosol. Hydrogen peroxide reductase (thioredoxin) (EC 1.11.1.16), encoded by (WP_084233720.1 and WP_084234449.1) or (WP_084234449.1 and WP_084234801.1) or (WP_084234449.1 and WP_084235056.1).

Tryptophan metabolism
- 2-Oxoglutarate + L-Tryptophan <=> L-Glutamate + Indolepyruvate in the cytosol. Tryptophan transaminase (EC 2.6.1.27), encoded by WP_084233115.1 or WP_084234956.1 or WP_084235674.1.

Aminosugar metabolism
- H2O + UDP-N-acetyl-D-glucosamine => N-Acetyl-D-mannosamine + H+ + UDP in the cytosol. UDP-N-acetyl-D-glucosamine 2-epimerase (Hydrolysis) (EC 5.1.3.7), encoded by WP_084233118.1.